One subsystem of Bacteroides sp. 9_1_42FAA (cgj-tang/MAMBO_MCMC_run), a genome-scale metabolic model of Bacteroides sp.: 19 reactions and 19 genes.
The model file names no subsystems; reactions are grouped by the subsystem or pathway that their identifiers have in BiGG, VMH, KEGG or MetaCyc, so a group may be only a fragment of its pathway.

- 7,8-dihydroneopterin 3'-triphosphate(4-) + 3 Water -> Dihydroneopterin + 2 proton + 3 hydrogenphosphate in the cytosol. alkaline phosphatase (Dihydroneopterin) (EC 3.1.3.1), encoded by 0000000.0.peg.1705 [g20] or 0000000.0.peg.4183 [g21].
- Dihydroneopterin -> 6-hydroxymethyl dihydropterin + glycolaldehyde in the cytosol. dihydroneopterin aldolase (EC 4.1.2.25), encoded by 457395.6.peg.473 [g235].
- meso-2,6-Diaminoheptanedioate + Water + Nicotinamide adenine dinucleotide phosphate <-> proton + L-2-Amino-6-oxopimelate + Nicotinamide adenine dinucleotide phosphate - reduced + Ammonium in the cytosol. Meso-diaminopimelate D-dehydrogenase (EC 1.4.1.16), encoded by 457395.6.peg.4354 [g215].
- 7,8-Dihydrofolate + Nicotinamide adenine dinucleotide phosphate <-> Folate + Nicotinamide adenine dinucleotide phosphate - reduced in the cytosol. dihydrofolate reductase (EC 1.5.1.3), encoded by 0000000.0.peg.3813 [g230] or 0000000.0.peg.4446 [g231].
- 5-Formiminotetrahydrofolate + 2 proton <-> 5,10-Methenyltetrahydrofolate + Ammonium in the cytosol. Formiminotetrahydrofolate cyclodeaminase (EC 4.3.1.4) (EC 3.2.1.18), encoded by 0000000.0.peg.3014 [g294].
- Water + 5,10-Methenyltetrahydrofolate <-> 10-Formyltetrahydrofolate + proton in the cytosol. methenyltetrahydrofolate cyclohydrolase (EC 3.5.4.9), encoded by 0000000.0.peg.1926 [g300] or 0000000.0.peg.2477 [g496].
- 10-Formyltetrahydrofolate + ATP + 4 L-glutamate(1-) -> 10-formyltetrahydrofolate-[Glu](5) + ADP + 3 Water + proton + hydrogenphosphate in the cytosol. folylpolyglutamate synthetase (10fthf) (EC 6.3.2.17), encoded by 0000000.0.peg.2368 [g232].
- 10-Formyltetrahydrofolate + Water -> Formate + proton + 5,6,7,8-Tetrahydrofolate in the cytosol. formyltetrahydrofolate deformylase (EC 3.5.1.10), encoded by 0000000.0.peg.119 [g299].
- ATP + Formate + 5,6,7,8-Tetrahydrofolate -> 10-Formyltetrahydrofolate + ADP + hydrogenphosphate in the cytosol. Formate-tetrahydrofolate ligase (EC 6.3.2.17), encoded by 0000000.0.peg.1926 [g300].
- ATP + 4 L-glutamate(1-) + 5,6,7,8-Tetrahydrofolate -> pentaglutamyl folate (THF) + ADP + 3 Water + proton + hydrogenphosphate in the cytosol. folylpolyglutamate synthetase (EC 6.3.2.17), encoded by 457395.6.peg.2368 [g295].
- ATP + L-glutamate(1-) + 5,6,7,8-Tetrahydrofolate -> ADP + proton + hydrogenphosphate + Tetrahydrofolyl-[Glu](2) in the cytosol. TetrahydrofolateL-glutamate gamma-ligase (ADP-forming) (EC 6.3.2.17), encoded by 0000000.0.peg.2368 [g232].
- 5-Formiminotetrahydrofolate + L-glutamate(1-) <-> N-Formimidoyl-L-glutamate + proton + 5,6,7,8-Tetrahydrofolate in the cytosol. Glutamate formiminotransferase (EC 2.1.2.5) @ Glutamate formyltransferase, encoded by 0000000.0.peg.3016 [g344].
- Glycine + Nicotinamide adenine dinucleotide + 5,6,7,8-Tetrahydrofolate -> carbon dioxide + 5,10-Methylenetetrahydrofolate + Nicotinamide adenine dinucleotide - reduced + Ammonium in the cytosol. Glycine Cleavage System (EC 2.1.2.10), no gene assigned.
- 5-Methyltetrahydrofolate + Nicotinamide adenine dinucleotide phosphate <-> 2 proton + 5,10-Methylenetetrahydrofolate + Nicotinamide adenine dinucleotide phosphate - reduced in the cytosol. methylenetetrahydrofolate reductase NADPH2 (EC 1.5.1.20), encoded by 0000000.0.peg.1831 [g478] and 0000000.0.peg.3263 [g479].
- 5,10-Methylenetetrahydrofolate + Nicotinamide adenine dinucleotide phosphate <-> 5,10-Methenyltetrahydrofolate + Nicotinamide adenine dinucleotide phosphate - reduced in the cytosol. methylenetetrahydrofolate dehydrogenase (NADP) (EC 1.5.1.5), encoded by 0000000.0.peg.2477 [g496].
- 5-Methyltetrahydrofolate + Nicotinamide adenine dinucleotide <-> 2 proton + 5,10-Methylenetetrahydrofolate + Nicotinamide adenine dinucleotide - reduced in the cytosol. 5-methyltetrahydrofolate:NAD+ oxidoreductase One carbon pool by folate / Methane metabolism EC:1.5.1.20, encoded by 0000000.0.peg.1831 [g478] and 0000000.0.peg.3263 [g479].
- 5-formyltetrahydrofolate(2-) + ATP -> ADP + 5,10-Methenyltetrahydrofolate + hydrogenphosphate in the cytosol. 5-formethyltetrahydrofolate cyclo-ligase (EC 6.3.3.2), encoded by 0000000.0.peg.1645 [g298].
- 2-Amino-4-hydroxy-6-hydroxymethyl-7,8-dihydropteridine + ATP -> 2-Amino-4-hydroxy-6-hydroxymethyl-7,8-dihydropteridine diphosphate + AMP + proton in the cytosol. 2-amino-4-hydroxy-6-hydroxymethyldihydropteridine diphosphokinase (EC 2.7.6.3), encoded by 0000000.0.peg.2650 [g386] or 0000000.0.peg.3499 [g387].
- 2-Amino-4-hydroxy-6-hydroxymethyl-7,8-dihydropteridine diphosphate + 4-Aminobenzoate -> Dihydropteroate + Diphosphate in the cytosol. dihydropteroate synthase (EC 2.5.1.15), encoded by 0000000.0.peg.3975 [g241].

Genes: 0000000.0.peg.1705, 0000000.0.peg.4183, 457395.6.peg.4354, 0000000.0.peg.3813, 0000000.0.peg.4446, 457395.6.peg.473, 0000000.0.peg.3975, 0000000.0.peg.3014, 457395.6.peg.2368, 0000000.0.peg.2368, 0000000.0.peg.1645, 0000000.0.peg.119, 0000000.0.peg.1926, 0000000.0.peg.3016, 0000000.0.peg.2650, 0000000.0.peg.3499, 0000000.0.peg.1831, 0000000.0.peg.3263, 0000000.0.peg.2477

Subsystem: Folate Metabolism